One subsystem of AGORA2 Acinetobacter baumannii ABNIH6, a genome-scale metabolic model of Acinetobacter baumannii ABNIH6, version 2.01: 14 reactions and 19 genes.

1. formamidase, EC 3.5.1.49
   Formamide + H2O => Formate + Ammonium  (cytosol)

2. Formate Dehydrogenase, EC 1.2.1.2
   Formate + NAD+ => CO2 + NADH  (cytosol)
   Genes: Acinetobacter_baumannii_ABNIH6__.RAST.CDS.2144 or Acinetobacter_baumannii_ABNIH6__.RAST.CDS.2145

3. glu-L[c]:ferredoxin oxidoreductase (transaminating), EC 1.4.7.1
   Oxidized ferredoxin + 2 L-glutamate <=> 2-Oxoglutarate + Reduced ferredoxin + L-glutamine  (cytosol)
   Genes: 1094470.3.854_5.peg or 1094470.3.855_5.peg

4. Glyoxylate synthase, reversible, EC 2.3.3.9
   CoA + H+ + L-malate <=> Acetyl-CoA + glyoxylate + H2O  (cytosol)
   Genes: 1094470.3.2551_45.peg

5. Glyoxylate Oxidase
   glyoxylate + H2O + NAD+ => 2 H+ + NADH + oxalate(2-)  (cytosol)
   Genes: Acinetobacter_baumannii_ABNIH6__.RAST.CDS.2841 or Acinetobacter_baumannii_ABNIH6__.RAST.CDS.1902 or Acinetobacter_baumannii_ABNIH6__.RAST.CDS.159 or Acinetobacter_baumannii_ABNIH6__.RAST.CDS.416 or Acinetobacter_baumannii_ABNIH6__.RAST.CDS.589 or Acinetobacter_baumannii_ABNIH6__.RAST.CDS.627 or Acinetobacter_baumannii_ABNIH6__.RAST.CDS.2162

6. Glycolate dehydrogenase (NAD), EC 1.1.1.26
   glyoxylate + H+ + NADH => glycolate + NAD+  (cytosol)
   Genes: Acinetobacter_baumannii_ABNIH6__.RAST.CDS.1751 and Acinetobacter_baumannii_ABNIH6__.RAST.CDS.1751

7. Glycolate Dehydrogenase (NADP), EC 1.1.1.79
   glyoxylate + H+ + NADPH => glycolate + NADP+  (cytosol)
   Genes: Acinetobacter_baumannii_ABNIH6__.RAST.CDS.1751 and Acinetobacter_baumannii_ABNIH6__.RAST.CDS.1751

8. hydroxypyruvate isomerase, EC 5.3.1.22
   3-hydroxypyruvate <=> 2-Hydroxy-3-oxopropanoate  (cytosol)
   Genes: Acinetobacter_baumannii_ABNIH6__.RAST.CDS.535

9. tartronate semialdehyde reductase irreversible
   2-Hydroxy-3-oxopropanoate + H+ + NADH => D-glycerate + NAD+  (cytosol)
   Genes: Acinetobacter_baumannii_ABNIH6__.RAST.CDS.3471

10. (R,R)-tartrate carboxy-lyase (D-glycerate-forming), EC 4.1.1.73
   H+ + L-tartrate <=> CO2 + D-glycerate  (cytosol)
   Genes: Acinetobacter_baumannii_ABNIH6__.RAST.CDS.3578 and Acinetobacter_baumannii_ABNIH6__.RAST.CDS.3578

11. tartronate semialdehyde reductase, NADP, EC 1.1.1.60
   2-Hydroxy-3-oxopropanoate + H+ + NADPH <=> D-glycerate + NADP+  (cytosol)
   Genes: Acinetobacter_baumannii_ABNIH6__.RAST.CDS.3471

12. Phosphoglycolate Phosphatase, EC 3.1.3.18
   2-phosphonatoglycolate(3-) + H2O => glycolate + phosphate  (cytosol)
   Genes: Acinetobacter_baumannii_ABNIH6__.RAST.CDS.2469 or Acinetobacter_baumannii_ABNIH6__.RAST.CDS.2494 or Acinetobacter_baumannii_ABNIH6__.RAST.CDS.514

13. tartrate dehydrogenase, EC 1.1.1.93
   NAD+ + L-tartrate <=> H+ + NADH + Oxaloglycolate  (cytosol)
   Genes: Acinetobacter_baumannii_ABNIH6__.RAST.CDS.3578 and Acinetobacter_baumannii_ABNIH6__.RAST.CDS.3578

14. meso-Tartaric acid:NAD+ oxidoreductase, EC 1.1.1.93
   NAD+ + meso-Tartrate <=> H+ + NADH + Oxaloglycolate  (cytosol)
   Genes: Acinetobacter_baumannii_ABNIH6__.RAST.CDS.3578 and Acinetobacter_baumannii_ABNIH6__.RAST.CDS.3578

Subsystem: Glyoxylate and dicarboxylate metabolism